# Folate biosynthesis - Alteromonas sp. BL110
KEGG pathway alta00790
Organism: Alteromonas sp. BL110 (Prokaryotes > Bacteria > other Gammaproteobacteria > Alteromonas)
Derived from the reference map by orthology, which does not show that the pathway is active here.
Only part of this genome's gene assignments is listed here.
Class: Metabolism > Metabolism of cofactors and vitamins

PreQ1 biosynthesis, GTP => 7-Aminomethyl-7-deazaguanine (module M00988, partly present)
(1) GTP => Formamidopyrimidine nucleoside triphosphate. GTP + H2O <=> Formamidopyrimidine nucleoside triphosphate (R00428, EC 3.5.4.16). Catalysed by GTP cyclohydrolase IA: folE (D1814_09360).
(2) Formamidopyrimidine nucleoside triphosphate => 2,5-Diaminopyrimidine nucleoside triphosphate. Formamidopyrimidine nucleoside triphosphate + H2O <=> 2,5-Diaminopyrimidine nucleoside triphosphate + Formate (R05046, EC 3.5.4.16). Catalysed by GTP cyclohydrolase IA: folE.
(3) 2,5-Diaminopyrimidine nucleoside triphosphate <=> 2,5-Diamino-6-(5'-triphosphoryl-3',4'-trihydroxy-2'-oxopentyl)-amino-4-oxopyrimidine (R05048, EC 3.5.4.16). Catalysed by GTP cyclohydrolase IA: folE.
(4) 2,5-Diamino-6-(5'-triphosphoryl-3',4'-trihydroxy-2'-oxopentyl)-amino-4-oxopyrimidine => 7,8-Dihydroneopterin 3'-triphosphate. 7,8-Dihydroneopterin 3'-triphosphate + H2O <=> 2,5-Diamino-6-(5'-triphosphoryl-3',4'-trihydroxy-2'-oxopentyl)-amino-4-oxopyrimidine (R04639, EC 3.5.4.16). Catalysed by GTP cyclohydrolase IA: folE.
(5) 7,8-Dihydroneopterin 3'-triphosphate => 6-Carboxy-5,6,7,8-tetrahydropterin. Reaction R09959.
(6) 6-Carboxy-5,6,7,8-tetrahydropterin => 7-Carboxy-7-carbaguanine. 6-Carboxy-5,6,7,8-tetrahydropterin <=> 7-Carboxy-7-carbaguanine + Ammonia (R10002, EC 4.3.99.3). Catalysed by 7-carboxy-7-deazaguanine synthase: queE (D1814_01985).
(7) 7-Carboxy-7-carbaguanine => 7-Cyano-7-carbaguanine. 2 ATP + Ammonia + 7-Carboxy-7-carbaguanine <=> 2 AMP + 2 Diphosphate + 7-Cyano-7-carbaguanine (R09978, EC 6.3.4.20). Catalysed by 7-cyano-7-deazaguanine synthase: queC (D1814_01990).
(8) 7-Cyano-7-carbaguanine => 7-Aminomethyl-7-carbaguanine. 7-Aminomethyl-7-carbaguanine + 2 NADP+ <=> 7-Cyano-7-carbaguanine + 2 NADPH + 2 H+ (R07605, EC 1.7.1.13). Catalysed by 7-cyano-7-deazaguanine reductase: queF (D1814_03230).

Further reactions
7,8-Dihydroneopterin => 6-(Hydroxymethyl)-7,8-dihydropterin. 7,8-Dihydroneopterin <=> Glycolaldehyde + 6-(Hydroxymethyl)-7,8-dihydropterin (R03504, EC 4.1.2.25). Catalysed by 7,8-dihydroneopterin aldolase/epimerase/oxygenase: folB (D1814_04340).
6-(Hydroxymethyl)-7,8-dihydropterin => 6-Hydroxymethyl-7,8-dihydropterin diphosphate. ATP + 6-(Hydroxymethyl)-7,8-dihydropterin <=> AMP + 6-Hydroxymethyl-7,8-dihydropterin diphosphate (R03503, EC 2.7.6.3). Catalysed by 2-amino-4-hydroxy-6-hydroxymethyldihydropteridine diphosphokinase: folK (D1814_04335), folK (D1814_09610).
6-(Hydroxymethyl)-7,8-dihydropterin => Dihydropteroate. 6-(Hydroxymethyl)-7,8-dihydropterin + 4-Aminobenzoate <=> Dihydropteroate + H2O (R03066, EC 2.5.1.15). Catalysed by dihydropteroate synthase: folP (D1814_18260).
6-Hydroxymethyl-7,8-dihydropterin diphosphate => Dihydropteroate. 6-Hydroxymethyl-7,8-dihydropterin diphosphate + 4-Aminobenzoate <=> Diphosphate + Dihydropteroate (R03067, EC 2.5.1.15). Catalysed by dihydropteroate synthase: folP.
GTP => 2,5-Diamino-6-(5-phospho-D-ribosylamino)pyrimidin-4(3H)-one. GTP + 4 H2O <=> Formate + 2,5-Diamino-6-(5-phospho-D-ribosylamino)pyrimidin-4(3H)-one + 2 Orthophosphate (R00425, EC 3.5.4.25). Catalysed by GTP cyclohydrolase II: ribA (D1814_06645); 3,4-dihydroxy 2-butanone 4-phosphate synthase / GTP cyclohydrolase II: ribB (D1814_14375).
GTP => (8S)-3',8-Cyclo-7,8-dihydroguanosine 5'-triphosphate. GTP + S-Adenosyl-L-methionine + Reduced acceptor <=> (8S)-3',8-Cyclo-7,8-dihydroguanosine 5'-triphosphate + 5'-Deoxyadenosine + L-Methionine + Acceptor (R09394, EC 4.1.99.22). Catalysed by GTP 3',8-cyclase: moaA (D1814_01285).
(8S)-3',8-Cyclo-7,8-dihydroguanosine 5'-triphosphate => Precursor Z. (8S)-3',8-Cyclo-7,8-dihydroguanosine 5'-triphosphate + H2O <=> Precursor Z + Diphosphate (R11372, EC 4.6.1.17). Catalysed by cyclic pyranopterin monophosphate synthase: moaC (D1814_16010).
Molybdopterin => Adenylated molybdopterin. ATP + Molybdopterin <=> Diphosphate + Adenylated molybdopterin (R09726, EC 2.7.7.75). Catalysed by molybdopterin adenylyltransferase: moaB (D1814_16005).
7,8-Dihydroneopterin => 7,8-Dihydroxanthopterin. 7,8-Dihydroneopterin + Oxygen <=> 7,8-Dihydroxanthopterin + Formate + Glycolaldehyde (R11037, EC 1.13.11.81). Catalysed by 7,8-dihydroneopterin aldolase/epimerase/oxygenase: folB.
7,8-Dihydroneopterin <=> 7,8-Dihydromonapterin (R11073, EC 5.1.99.8). Catalysed by 7,8-dihydroneopterin aldolase/epimerase/oxygenase: folB.
Chorismate => 4-Amino-4-deoxychorismate. Chorismate + L-Glutamine <=> 4-Amino-4-deoxychorismate + L-Glutamate (R01716, EC 2.6.1.85). Catalysed by para-aminobenzoate synthetase component I: pabB (D1814_17495).
4-Amino-4-deoxychorismate => 4-Aminobenzoate. 4-Amino-4-deoxychorismate <=> 4-Aminobenzoate + Pyruvate (R05553, EC 4.1.3.38). Catalysed by 4-amino-4-deoxychorismate lyase: pabC (D1814_19020).
